The Consensus Genome-Scale Metabolic Model of Yeast (hongzhonglu/digital_cell_course): Nitrogen metabolism
Organism: Saccharomyces cerevisiae S288C
6 reactions and 2 genes.

- carbon dioxide + H2O <=> bicarbonate + H+ in the mitochondrion. bicarbonate formation, no gene assigned.
- carbon dioxide + H2O <=> bicarbonate + H+ in the nucleus. bicarbonate formation, no gene assigned.
- carbon dioxide + H2O <=> bicarbonate + H+ in the cytoplasm. bicarbonate formation, encoded by NCE103 [YNL036W].
- carbon dioxide + H2O <=> bicarbonate + H+ in the extracellular. bicarbonate formation, no gene assigned.
- NADH + 2 oxygen + 2 nitric oxide => H+ + NAD + 2 nitrate in the cytoplasm. nitric oxide, NADH2:oxygen oxidoreductase (EC 1.14.12.17), encoded by YHB1 [YGR234W]. added after new annotation (PR #142) | MetaNetX ID curated (PR #220) | KEGG ID curated (PR #220)
- NADPH + 2 oxygen + 2 nitric oxide => H+ + NADP(+) + 2 nitrate in the cytoplasm. nitric oxide, NADPH2:oxygen oxidoreductase (EC 1.14.12.17), encoded by YHB1 [YGR234W]. added after new annotation (PR #142)